One subsystem of 159 (SBRG/bigg_models), a genome-scale metabolic model of an organism or community that the file does not name: 8 reactions and 9 genes.

reaction | equation | compartment | EC | gene rule | PMID
Isocitrate lyase | Isocitrate => Glyoxylate + Succinate | cytosol | 4.1.3.1 | SbBS512_E4509 | -
Malate synthase | Glyoxylate + Acetyl-CoA + H2O => L-Malate + CoA + H+ | cytosol | 2.3.3.9 | SbBS512_E4508 | -
Malic enzyme (NAD) | L-Malate + NAD+ => CO2 + Pyruvate + NADH | cytosol | 1.1.1.38, 1.1.1.39 | SbBS512_E1742 | -
Malic enzyme (NADP) | L-Malate + NADP+ => NADPH + CO2 + Pyruvate | cytosol | 1.1.1.40 | SbBS512_E2829 | -
Inorganic diphosphatase | Diphosphate + H2O => 2 Phosphate + H+ | cytosol | 3.6.1.1 | SbBS512_E3130 or SbBS512_E4858 or SbBS512_E2876 | -
Inorganic triphosphatase | Inorganic triphosphate + H2O => Diphosphate + H+ + Phosphate | cytosol | 3.6.1.25 | SbBS512_E2876 or SbBS512_E3130 | -
Phosphoenolpyruvate carboxylase | Phosphoenolpyruvate + H2O + CO2 => Oxaloacetate + H+ + Phosphate | cytosol | 4.1.1.31 | SbBS512_E4442 | -
Phosphoenolpyruvate carboxykinase | ATP + Oxaloacetate => Phosphoenolpyruvate + ADP + CO2 | cytosol | 4.1.1.49 | SbBS512_E3782 | -

Subsystem: Anaplerotic Reactions